A KEGG organism pathway
Organism: Raja brachyura (blonde ray)
Projected from a reference pathway through KEGG orthologs, so not all of it need apply to this organism.
Only part of this genome's gene assignments is listed here.

Reaction sequence 1 (genes listed for only part of it):
1. Oxaloacetate + Acetyl-CoA => Citrate. Reaction R00351.
2. Citrate => Isocitrate. Citrate <=> cis-Aconitate + H2O (R01325, EC 4.2.1.3). Catalysed by aconitate hydratase: aco1 (145365808), aco2 (145386976). Then: Isocitrate <=> cis-Aconitate + H2O (R01900, EC 4.2.1.3). Catalysed by aconitate hydratase: aco1, aco2. Alternatively: Citrate <=> Isocitrate (R01324, EC 4.2.1.3). Catalysed by aconitate hydratase: aco1, aco2.
3. Isocitrate => 2-Oxoglutarate. Isocitrate + NAD+ <=> 2-Oxoglutarate + CO2 + NADH + H+ (R00709, EC 1.1.1.41). Catalysed by isocitrate dehydrogenase (NAD+): idh3a (145385251).

Further reactions:
- 2-Oxoglutarate => Succinyl-CoA. 2-Oxoglutarate + CoA + NAD+ <=> Succinyl-CoA + CO2 + NADH + H+ (R08549, EC 1.2.1.105). Catalysed by dihydrolipoyl dehydrogenase: dld (145377059).
- 2-Oxoadipate => Glutaryl-CoA. 2-Oxoadipate + CoA + NAD+ <=> Glutaryl-CoA + CO2 + NADH + H+ (R01933, EC 1.2.1.-). Catalysed by dihydrolipoyl dehydrogenase: dld.
- Pyruvate => Acetyl-CoA. Pyruvate + CoA + NAD+ <=> Acetyl-CoA + CO2 + NADH + H+ (R00209, EC 1.2.1.104). Catalysed by pyruvate dehydrogenase E1 component subunit beta: pdhb (145375437); dihydrolipoyl dehydrogenase: dld.
- 3-Methyl-2-oxobutanoic acid => 2-Methylpropanoyl-CoA. 3-Methyl-2-oxobutanoic acid + CoA + NAD+ <=> 2-Methylpropanoyl-CoA + CO2 + NADH + H+ (R01210, EC 1.2.1.25). Catalysed by 2-oxoisovalerate dehydrogenase E1 component subunit alpha: bckdha (145385130); dihydrolipoyl dehydrogenase: dld.
- (S)-3-Methyl-2-oxopentanoic acid => (S)-2-Methylbutanoyl-CoA. (S)-3-Methyl-2-oxopentanoic acid + CoA + NAD+ <=> (S)-2-Methylbutanoyl-CoA + CO2 + NADH + H+ (R03171, EC 1.2.1.25). Catalysed by 2-oxoisovalerate dehydrogenase E1 component subunit alpha: bckdha; dihydrolipoyl dehydrogenase: dld.
- 4-Methyl-2-oxopentanoate => 3-Methylbutanoyl-CoA. 4-Methyl-2-oxopentanoate + CoA + NAD+ <=> 3-Methylbutanoyl-CoA + CO2 + NADH + H+ (R01651, EC 1.2.1.25). Catalysed by 2-oxoisovalerate dehydrogenase E1 component subunit alpha: bckdha; dihydrolipoyl dehydrogenase: dld.

Name of this pathway: 2-Oxocarboxylic acid metabolism - Raja brachyura (blonde ray)
KEGG pathway rbra01210
Class: Pathway map
